KBase model GCF_000069185.1: Glyoxylate and dicarboxylate metabolism
Organism: Mycobacteroides abscessus ATCC 19977
12 reactions and 22 genes.
The model file names no subsystems; reactions are grouped by the subsystem or pathway that their identifiers have in BiGG, VMH, KEGG or MetaCyc, so a group may be only a fragment of its pathway.

reaction | equation | compartment | EC | gene rule | PMID
(R)-Glycerate:NAD+ oxidoreductase | NAD + Glycerate <=> NADH + H+ + Tartronate semialdehyde | cytosol | 1.1.1.60 | MAB_RS05425 | -
(R)-Glycerate:NADP+ oxidoreductase | NADP + Glycerate <=> NADPH + H+ + Tartronate semialdehyde | cytosol | 1.1.1.60 | MAB_RS05425 | -
isocitrate glyoxylate-lyase (succinate-forming) | Isocitrate <=> Succinate + Glyoxalate | cytosol | 4.1.3.1 | aceA | -
aldehyde dehydrogenase (glyoxylate, NAD) | H2O + NAD + Glyoxalate <=> NADH + 2 H+ + Oxalate | cytosol | - | MAB_RS20970 and MAB_RS14735 and MAB_RS06335 and MAB_RS22705 and MAB_RS23310 and adh and adh and MAB_RS04320 | -
hydrogen-peroxide:hydrogen-peroxide oxidoreductase | 2 H2O2 => 2 H2O + O2 | cytosol | 1.11.1.21, 1.11.1.6 | MAB_RS19810 and MAB_RS12890 and MAB_RS09425 and katG and MAB_RS01915 and MAB_RS19815 | -
tartrate dehydrogenase | NAD + Tartrate <=> NADH + H+ + Oxaloglycolate | cytosol | 1.1.1.93 | MAB_RS22385 | -
meso-Tartaric acid:NAD+ oxidoreductase | NAD + meso-Tartrate <=> NADH + H+ + Oxaloglycolate | cytosol | 1.1.1.93 | MAB_RS22385 | -
10-Formyltetrahydrofolate amidohydrolase | H2O + 10-Formyltetrahydrofolate => Formate + H+ + Tetrahydrofolate | cytosol | 3.5.1.10 | purU | -
Formate:NAD+ oxidoreductase | NAD + Formate => NADH + CO2 | cytosol | 1.17.1.9, 1.2.1.2 | MAB_RS08220 or MAB_RS05195 or fdhD | -
2-Phosphoglycolate phosphohydrolase | H2O + 2-Phosphoglycolate => Phosphate + Glycolate | cytosol | 3.1.3.18 | MAB_RS09735 | -
Glycolate:oxygen 2-oxidoreductase | O2 + Glycolate => H2O2 + Glyoxalate | cytosol | 1.1.3.15 | MAB_RS07250 | -
glycolaldehyde:NAD+ oxidoreductase | H2O + NAD + Glycolaldehyde => NADH + 2 H+ + Glycolate | cytosol | 1.2.1.21 | - | -